One subsystem of GCF_000311745_Av (hariszaf/metabolic_toy_model), a genome-scale metabolic model of an organism or community that the file does not name: 12 reactions and 8 genes.
The model file names no subsystems; reactions are grouped by the subsystem or pathway that their identifiers have in BiGG, VMH, KEGG or MetaCyc, so a group may be only a fragment of its pathway.

1. Aminopyrimidine aminohydrolase
   H2O + Thiamin → 4-Amino-5-hydroxymethyl-2-methylpyrimidine + 4-Methyl-5-(2-hydroxyethyl)-thiazole + H+  (cytosol)

2. Hydroxymethylpyrimidine kinase (ATP)
   4-Amino-5-hydroxymethyl-2-methylpyrimidine + ATP → 4-Amino-2-methyl-5-phosphomethylpyrimidine + ADP + H+  (cytosol)
   Genes: NZ_HE978531_1_1151

3. 6-hydroxymethyl-dihydropterin pyrophosphokinase
   6-hydroxymethyl dihydropterin + ATP → 6-hydroxymethyl-dihydropterin pyrophosphate + AMP + H+  (cytosol)

4. Nucleotide phosphatase
   Nicotinate D-ribonucleoside + Phosphate ⇌ Nicotinate + Alpha-D-Ribose 1-phosphate + H+  (cytosol)
   Genes: NZ_HE978531_1_339

5. Purine-nucleoside phosphorylase
   Phosphate + N Ribosylnicotinamide ⇌ Nicotinamide + Alpha-D-Ribose 1-phosphate + H+  (cytosol)
   Genes: NZ_HE978531_1_339

6. Phosphopantothenate-cysteine ligase
   D-4'-Phosphopantothenate + CTP + L-Cysteine → N-((R)-4-Phosphopantothenoyl)-L-cysteine + CMP + Diphosphate + H+  (cytosol)
   Genes: NZ_HE978531_1_351

7. Riboflavin kinase
   ATP + Riboflavin C17H20N4O6 → ADP + FMN C17H19N4O9P + H+  (cytosol)
   Genes: NZ_HE978531_1_792

8. FMN adenylyltransferase
   ATP + FMN C17H19N4O9P + H+ → FAD + Diphosphate  (cytosol)
   Genes: NZ_HE978531_1_792

9. Riboflavin synthase
   4-(1-D-Ribitylamino)-5-aminouracil + 3,4-dihydroxy-2-butanone 4-phosphate → 6,7-Dimethyl-8-(1-D-ribityl)lumazine + 2 H2O + Phosphate  (cytosol)
   Genes: NZ_HE978531_1_483

10. Hydrogen peroxide reductase (thioredoxin), EC 1.11.1.15, 1.11.1.16
   Hydrogen peroxide + Reduced thioredoxin → 2 H2O + Oxidized thioredoxin  (cytosol)
   Genes: NZ_HE978532_1_649 or (NZ_HE978532_1_649 and NZ_HE978532_1_650)

11. Thiazole phosphate synthesis
   ATP + L-Cysteine + 1-deoxy-D-xylulose 5-phosphate + L-Tyrosine → 4-Hydroxy-benzyl alcohol + 4-Methyl-5-(2-phosphoethyl)-thiazole + L-Alanine + AMP + CO2 + H2O + Diphosphate + H+  (cytosol)
   Genes: NZ_HE978531_1_816

12. Thiamine diphosphokinase
   ATP + Thiamin → AMP + Thiamine diphosphate + H+  (cytosol)

Genes: NZ_HE978531_1_792, NZ_HE978531_1_1151, NZ_HE978531_1_339, NZ_HE978531_1_351, NZ_HE978531_1_483, NZ_HE978532_1_649, NZ_HE978532_1_650, NZ_HE978531_1_816

Subsystem: Cofactor and Prosthetic Group Metabolism